Staphylococcus_aureus_subsp._aureus_Mu50_SEED_model (yw595/SEED): Biotin metabolism
Organism: Staphylococcus aureus subsp. aureus Mu50
5 reactions and 5 genes.
The model file names no subsystems; reactions are grouped by the subsystem or pathway that their identifiers have in BiGG, VMH, KEGG or MetaCyc, so a group may be only a fragment of its pathway.

1. Biotin:CoA ligase (AMP-forming), EC 6.2.1.11
   PPi + Biotinyl-5-AMP → ATP + H+ + BIOT  (cytosol)
   Genes: peg.1456

2. 6-Carboxyhyxanoate:CoA ligase (AMP-forming), EC 6.2.1.14
   ATP + CoA + H+ + Pimelate → PPi + AMP + Pimeloyl-CoA  (cytosol)
   Genes: peg.2423

3. 6-Carboxyhexanoyl-CoA:L-alanine C-carboxyhexanoyltransferase, EC 2.3.1.47
   L-Alanine + H+ + Pimeloyl-CoA → CoA + CO2 + 8-Amino-7-oxononanoate  (cytosol)
   Genes: peg.2424

4. S-Adenosyl-L-methionine:8-amino-7-oxononanoate aminotransferase, EC 2.6.1.62
   S-Adenosyl-L-methionine + 8-Amino-7-oxononanoate ⇌ 7-8-Diaminononanoate + S-Adenosyl-4-methylthio-2-oxobutanoate  (cytosol)
   Genes: peg.2426

5. 7,8-Diaminononanoate:carbon-dioxide cyclo-ligase, EC 6.3.3.3
   ATP + CO2 + 7-8-Diaminononanoate → ADP + Phosphate + 3 H+ + Dethiobiotin  (cytosol)
   Genes: peg.2427